Path2Models BMID000000141197: Galactose metabolism
Organism: Asticcacaulis excentricus (strain ATCC 15261 / DSM 4724 / VKM B-1370 / CB 48)
24 reactions and 29 genes.
The model assigns no subsystems; reactions are grouped by the KEGG pathway of their KEGG reaction, so a group may be only a fragment of its pathway. Arrows are two-way because the pipeline did not curate directions.

- alpha-D-glucose 6-phosphate(2-) ⇌ alpha-D-glucose 1-phosphate(2-) in the intracellular. alpha-D-Glucose 1-phosphate 1,6-phosphomutase (EC 5.4.2.10, 5.4.2.2, 5.4.2.5, 5.4.2.6, 5.4.2.8), encoded by Astex_2310 or MetaCyc_GJ7A_2337_MONOMER. KEGG R00959.
- H(+) + diphosphate(3-) + UDP-D-glucose(2-) ⇌ H(+) + UTP (3-) + alpha-D-glucose 1-phosphate(2-) in the intracellular. UTP:alpha-D-glucose-1-phosphate uridylyltransferase (EC 2.7.7.9), encoded by Astex_2311. KEGG R00289.
- alpha-D-galactose 1-phosphate(2-) + UDP-D-glucose(2-) ⇌ alpha-D-glucose 1-phosphate(2-) + UDP-alpha-D-galactose in the intracellular. UDP-glucose:alpha-D-galactose-1-phosphate uridylyltransferase (EC 2.7.7.12), no gene assigned. KEGG R00955.
- UDP-D-glucose(2-) ⇌ UDP-alpha-D-galactose in the intracellular. UDP-glucose 4-epimerase (EC 5.1.3.2), encoded by Astex_2309 or MetaCyc_GJ7A_2336_MONOMER. KEGG R00291.
- UDP-alpha-D-galactose ⇌ UDP-alpha-D-galactofuranose in the intracellular. UDP-D-galactopyranose furanomutase (EC 5.4.99.9), no gene assigned. KEGG R00505.
- H(+) + alpha-D-glucose 6-phosphate(2-) + ADP ⇌ ATP + alpha-D-glucose in the intracellular. ATP:alpha-D-glucose 6-phosphotransferase (EC 2.7.1.1, 2.7.1.2), encoded by Astex_1951 or Astex_2362. KEGG R01786.
- H2O + lactose ⇌ D-galactopyranose + alpha-D-glucose in the intracellular. Lactose galactohydrolase (EC 3.2.1.108, 3.2.1.23), encoded by Astex_1225 or Astex_1226 or Astex_1929 or Astex_2602 or Astex_3207 or Astex_3400 or Astex_3600 or Astex_3604 or Astex_3614. KEGG R01678, R06098.
- H2O + alpha-D-glucose 6-phosphate(2-) ⇌ phosphate + alpha-D-glucose in the intracellular. alpha-D-Glucose 6-phosphate phosphohydrolase (EC 3.1.3.9), encoded by Astex_1951 or Astex_2362. KEGG R01788.
- raffinose + D-galactopyranose ⇌ stachyose + H2O in the intracellular. R03634 (EC 3.2.1.22), encoded by Astex_1018 or Astex_2589. KEGG R03634, R06152.
- melibiose + D-galactopyranose ⇌ manninotriose + H2O in the intracellular. R05549 (EC 3.2.1.22), encoded by Astex_1018 or Astex_2589. KEGG R05549, R06096.
- H2O + raffinose ⇌ sucrose + D-galactopyranose in the intracellular. Raffinose galactohydrolase (EC 3.2.1.22), encoded by Astex_1018 or Astex_2589. KEGG R01103, R06070.
- H2O + 3-beta-D-galactosyl-sn-glycerol ⇌ alditol + D-galactopyranose in the intracellular. Galactosylglycerol galactohydrolase (EC 3.2.1.22), encoded by Astex_1018 or Astex_2589. KEGG R01104.
- H2O + Epimelibiose ⇌ D-mannopyranose + D-galactopyranose in the intracellular. Epimelibiose galactohydrolase (EC 3.2.1.22), encoded by Astex_1018 or Astex_2589. KEGG R01329, R06142.
- H2O + 1-O-β-D-glucopyranosyl-D-mannitol ⇌ D-glucitol + D-galactopyranose in the intracellular. Melibiitol galactohydrolase (EC 3.2.1.22), encoded by Astex_1018 or Astex_2589. KEGG R02926.
- H2O + alpha-D-galactosyl-(1->3)-1D-myo-inositol ⇌ myo-inositol + D-galactopyranose in the intracellular. 3-O-alpha-D-Galactosyl-1D-myo-inositol galactohydrolase (EC 3.2.1.22), encoded by Astex_1018 or Astex_2589. KEGG R01194, R06093.
- H(+) + NADH(2-) + D-galactono-1,4-lactone ⇌ NAD(+) + D-galactopyranose in the intracellular. D-Galactose:NAD+ 1-oxidoreductase (EC 1.1.1.48), encoded by Astex_1898. KEGG R01094.
- H(+) + D-galactono-1,4-lactone + NADPH ⇌ NADP(+) + D-galactopyranose in the intracellular. D-Galactose:NADP+ 1-oxidoreductase (EC 1.1.1.120, 1.1.1.48), encoded by Astex_1898. KEGG R01097.
- H2O + galactan ⇌ galactan + D-galactopyranose in the intracellular. Galactan galactohydrolase (EC 3.2.1.23), encoded by Astex_1225 or Astex_1226 or Astex_1929 or Astex_2602 or Astex_2725 or Astex_3207 or Astex_3219 or Astex_3400 or Astex_3600 or Astex_3604 or Astex_3614 or Astex_3640. KEGG R01105, R06202.
- melibiose + H2O ⇌ D-glucopyranose + D-galactopyranose in the intracellular. melibiose galactohydrolase (EC 3.2.1.20, 3.2.1.22), encoded by Astex_1018 or Astex_2589. KEGG R01101, R06091.
- sucrose + H2O ⇌ beta-D-fructofuranose + D-glucopyranose in the intracellular. sucrose glucohydrolase (EC 3.2.1.10, 3.2.1.20, 3.2.1.26, 3.2.1.48), encoded by Astex_0006 or Astex_2590. KEGG R00801, R06087.
- pyruvate + D-glyceraldehyde 3-phosphate ⇌ 6-phosphonato-2-dehydro-3-deoxy-D-galactate(3-) in the intracellular. 2-dehydro-3-deoxy-D-galactonate-6-phosphate D-glyceraldehyde-3-phosphate-lyase (pyruvate-forming) (EC 4.1.2.21), encoded by Astex_1075. KEGG R01064.
- H(+) + ADP + 6-phosphonato-2-dehydro-3-deoxy-D-galactate(3-) ⇌ 2-dehydro-3-deoxy-D-galactonate + ATP in the intracellular. ATP:2-dehydro-3-deoxy-galactonokinase (EC 2.7.1.58), encoded by Astex_1076 or MetaCyc_GJ7A_1089_MONOMER. KEGG R03387.
- D-galactonate ⇌ 2-dehydro-3-deoxy-D-galactonate + H2O in the intracellular. D-Galactonate hydro-lyase (EC 4.2.1.6), encoded by Astex_3677. KEGG R03033.
- H2O + N-acetyl-D-galactosamine 6-phosphate ⇌ acetate + D-galactosamine 6-phosphate in the intracellular. N-acetyl-D-galactosamine 6-phosphate amidohydrolase (EC 3.5.1.25), encoded by MetaCyc_GJ7A_1720_MONOMER. KEGG R05168.